AGORA2 Streptococcus sanguinis SK115: Unassigned
Organism: Streptococcus sanguinis SK115
4 reactions and 7 genes.

1. Oxaloacetate Decarboxylase, EC 1.1.1.38, 1.1.1.40, 4.1.1.-, 4.1.1.3
   H+ + Oxaloacetate -> CO2 + Pyruvate  (cytosol)
   Genes: WP_002907323.1 or HMPREF9382_RS04045
   KEGG R00219; MetaNetX MNXR102097

2. ATP:(R)-Glycerate 3-Phosphotransferase Ec:2.7.1.31
   ATP + D-glycerate -> 3-Phospho-D-glycerate + ADP + H+  (cytosol)
   Genes: (HMPREF9382_RS06610 or WP_002906839.1 or HMPREF9382_RS10965) or HMPREF9382_RS08770
   MetaNetX MNXR2756

3. Isocitrate:NADP+ Oxidoreductase (Decarboxylating) Ec:1.1.1.42
   Isocitrate + NADP+ <-> oxalatosuccinate(3-) + H+ + NADPH  (cytosol)
   Genes: HMPREF9382_RS05730
   KEGG R01899; MetaNetX MNXR105340

4. Oxalosuccinate:NADP+ Oxidoreductase (Decarboxylating) Ec:1.1.1.42
   oxalatosuccinate(3-) + H+ -> 2-Oxoglutarate + CO2  (cytosol)
   Genes: HMPREF9382_RS05730
   KEGG R00268; MetaNetX MNXR105305

Genes: WP_002907323.1, HMPREF9382_RS04045, HMPREF9382_RS05730, HMPREF9382_RS06610, WP_002906839.1, HMPREF9382_RS10965, HMPREF9382_RS08770